One subsystem of Lactobacillus iners ATCC 55195 (Tjmoutinho/Lactobacillus), a genome-scale metabolic model of Lactobacillus iners ATCC 55195: 5 reactions and 2 genes.
The model file names no subsystems; reactions are grouped by the subsystem or pathway that their identifiers have in BiGG, VMH, KEGG or MetaCyc, so a group may be only a fragment of its pathway.

- H2O + NAD + D-Erythrose4-phosphate -> NADH + 2 H+ + 4-Phosphoerythronate in the cytosol. D-erythrose 4-phosphate:NAD+ oxidoreductase (EC 1.2.1.72), encoded by 888801_._3_._peg_._148.
- ATP + Pyridoxal <-> ADP + Pyridoxal phosphate + H+ in the cytosol. ATP:pyridoxal 5'-phosphotransferase (EC 2.7.1.35), encoded by 888801_._3_._peg_._213.
- ATP + Pyridoxol <-> ADP + H+ + Pyridoxine phosphate in the cytosol. ATP:pyridoxine 5'-phosphotransferase (EC 2.7.1.-, 2.7.1.35), encoded by 888801_._3_._peg_._213.
- ATP + PM <-> ADP + H+ + Pyridoxamine phosphate in the cytosol. ATP:pyridoxal 5'-phosphotransferase (EC 2.7.1.35), encoded by 888801_._3_._peg_._213.
- L-Glutamine + Glyceraldehyde3-phosphate + D-Ribulose5-phosphate -> 3 H2O + Phosphate + Pyridoxal phosphate + L-Glutamate + H+ in the cytosol. Pyridoxal 5-phosphate synthase, no gene assigned.

Genes: 888801_._3_._peg_._148, 888801_._3_._peg_._213

Subsystem: Vitamin B6 metabolism